modelSCE_Insulin (edkerk/pcSecYeastSpecies): Reactions with no subsystem (part 123 of 132)
Organism: Saccharomyces cerevisiae S288C
21258 reactions and 874 genes.

20420. r_YGR214W_subunit_degradation
   327 H2O + 327 ATP + YGR214W_subunit → 327 H+ + 327 phosphate + 27 L-glutamate + 3 L-methionine + 31 L-alanine + 9 L-glutamine + 327 ADP + 13 L-aspartate + 11 L-glycine + 15 L-arginine + 11 L-asparagine + 11 L-serine + L-cysteine + 5 L-histidine + 15 L-isoleucine + 16 L-proline + 17 L-threonine + 5 L-tryptophan + 6 L-tyrosine + 19 L-leucine + 7 L-lysine + 9 L-phenylalanine + 22 L-valine  (cytoplasm)

20421. YGR253C folding into c (YGR253C_folding_c)
   YGR253C_peptide → YGR253C_folding  (cytoplasm)

20422. YGR253C Misfolding (YGR253C_misfold_c)
   YGR253C_folding → YGR253C_misfolding  (cytoplasm)

20423. YGR253C Misfolding (YGR253C_degradation_misfolding_c)
   YGR253C_misfolding → YGR253C_subunit  (cytoplasm)

20424. r_YGR253C_subunit_degradation
   338 H2O + 338 ATP + YGR253C_subunit → 338 H+ + 338 phosphate + 33 L-glutamate + 7 L-methionine + 26 L-alanine + 7 L-glutamine + 338 ADP + 14 L-aspartate + 19 L-glycine + 11 L-arginine + 7 L-asparagine + 22 L-serine + 3 L-cysteine + 6 L-histidine + 15 L-isoleucine + 5 L-proline + 13 L-threonine + L-tryptophan + 8 L-tyrosine + 28 L-leucine + 15 L-lysine + 8 L-phenylalanine + 13 L-valine  (cytoplasm)

20425. YHL001W folding into c (YHL001W_folding_c)
   YHL001W_peptide → YHL001W_folding  (cytoplasm)

20426. YHL001W Misfolding (YHL001W_misfold_c)
   YHL001W_folding → YHL001W_misfolding  (cytoplasm)

20427. YHL001W Misfolding (YHL001W_degradation_misfolding_c)
   YHL001W_misfolding → YHL001W_subunit  (cytoplasm)

20428. r_YHL001W_subunit_degradation
   179 H2O + 179 ATP + YHL001W_subunit → 179 H+ + 179 phosphate + 5 L-glutamate + 3 L-methionine + 21 L-alanine + 7 L-glutamine + 179 ADP + 4 L-aspartate + 8 L-glycine + 11 L-arginine + 2 L-asparagine + 7 L-serine + L-cysteine + 8 L-isoleucine + 4 L-proline + 7 L-threonine + 4 L-tryptophan + L-tyrosine + 11 L-leucine + 17 L-lysine + 3 L-phenylalanine + 15 L-valine  (cytoplasm)

20429. YHL015W folding into c (YHL015W_folding_c)
   YHL015W_peptide → YHL015W_folding  (cytoplasm)

20430. YHL015W Misfolding (YHL015W_misfold_c)
   YHL015W_folding → YHL015W_misfolding  (cytoplasm)

20431. YHL015W Misfolding (YHL015W_degradation_misfolding_c)
   YHL015W_misfolding → YHL015W_subunit  (cytoplasm)

20432. r_YHL015W_subunit_degradation
   157 H2O + 157 ATP + YHL015W_subunit → 157 H+ + 157 phosphate + 12 L-glutamate + 3 L-methionine + 3 L-alanine + 11 L-glutamine + 157 ADP + 3 L-aspartate + 4 L-glycine + 6 L-arginine + 6 L-asparagine + 7 L-serine + 2 L-histidine + 12 L-isoleucine + 5 L-proline + 10 L-threonine + L-tryptophan + 2 L-tyrosine + 6 L-leucine + 14 L-lysine + L-phenylalanine + 14 L-valine  (cytoplasm)

20433. YHL030W folding into c (YHL030W_folding_c)
   YHL030W_peptide → YHL030W_folding  (cytoplasm)

20434. YHL030W Misfolding (YHL030W_misfold_c)
   YHL030W_folding → YHL030W_misfolding  (cytoplasm)

20435. YHL030W Misfolding (YHL030W_degradation_misfolding_c)
   YHL030W_misfolding → YHL030W_subunit  (cytoplasm)

20436. r_YHL030W_subunit_degradation
   2428 H2O + 2428 ATP + YHL030W_subunit → 2428 H+ + 2428 phosphate + 115 L-glutamate + 38 L-methionine + 107 L-alanine + 85 L-glutamine + 2428 ADP + 96 L-aspartate + 67 L-glycine + 72 L-arginine + 108 L-asparagine + 188 L-serine + 23 L-cysteine + 23 L-histidine + 158 L-isoleucine + 65 L-proline + 110 L-threonine + 17 L-tryptophan + 46 L-tyrosine + 222 L-leucine + 127 L-lysine + 93 L-phenylalanine + 109 L-valine  (cytoplasm)

20437. YHL033C folding into c (YHL033C_folding_c)
   YHL033C_peptide → YHL033C_folding  (cytoplasm)

20438. YHL033C Misfolding (YHL033C_misfold_c)
   YHL033C_folding → YHL033C_misfolding  (cytoplasm)

20439. YHL033C Misfolding (YHL033C_degradation_misfolding_c)
   YHL033C_misfolding → YHL033C_subunit  (cytoplasm)

20440. r_YHL033C_subunit_degradation
   332 H2O + 332 ATP + YHL033C_subunit → 332 H+ + 332 phosphate + 13 L-glutamate + 4 L-methionine + 35 L-alanine + 9 L-glutamine + 332 ADP + 10 L-aspartate + 13 L-glycine + 12 L-arginine + 13 L-asparagine + 11 L-serine + L-cysteine + 3 L-histidine + 10 L-isoleucine + 15 L-proline + 14 L-threonine + 2 L-tryptophan + 8 L-tyrosine + 20 L-leucine + 36 L-lysine + 7 L-phenylalanine + 21 L-valine  (cytoplasm)

20441. YHR010W folding into c (YHR010W_folding_c)
   YHR010W_peptide → YHR010W_folding  (cytoplasm)

20442. YHR010W Misfolding (YHR010W_misfold_c)
   YHR010W_folding → YHR010W_misfolding  (cytoplasm)

20443. YHR010W Misfolding (YHR010W_degradation_misfolding_c)
   YHR010W_misfolding → YHR010W_subunit  (cytoplasm)

20444. r_YHR010W_subunit_degradation
   176 H2O + 176 ATP + YHR010W_subunit → 176 H+ + 176 phosphate + 9 L-glutamate + 2 L-methionine + 12 L-alanine + 4 L-glutamine + 176 ADP + 2 L-aspartate + 8 L-glycine + 8 L-arginine + 3 L-asparagine + 6 L-serine + 6 L-histidine + 4 L-isoleucine + 6 L-proline + 6 L-threonine + L-tryptophan + 4 L-tyrosine + 7 L-leucine + 23 L-lysine + 9 L-phenylalanine + 17 L-valine  (cytoplasm)

20445. YHR021C folding into c (YHR021C_folding_c)
   YHR021C_peptide → YHR021C_folding  (cytoplasm)

20446. YHR021C Misfolding (YHR021C_misfold_c)
   YHR021C_folding → YHR021C_misfolding  (cytoplasm)

20447. YHR021C Misfolding (YHR021C_degradation_misfolding_c)
   YHR021C_misfolding → YHR021C_subunit  (cytoplasm)

20448. r_YHR021C_subunit_degradation
   106 H2O + 106 ATP + YHR021C_subunit → 106 H+ + 106 phosphate + 3 L-glutamate + 2 L-methionine + 6 L-alanine + 3 L-glutamine + 106 ADP + 2 L-aspartate + 5 L-glycine + 4 L-arginine + L-asparagine + 7 L-serine + 5 L-cysteine + 3 L-histidine + L-isoleucine + 4 L-proline + 10 L-threonine + L-tyrosine + 9 L-leucine + 7 L-lysine + 3 L-phenylalanine + 7 L-valine  (cytoplasm)

20449. YHR027C folding into c (YHR027C_folding_c)
   YHR027C_peptide → YHR027C_folding  (cytoplasm)

20450. YHR027C Misfolding (YHR027C_misfold_c)
   YHR027C_folding → YHR027C_misfolding  (cytoplasm)

20451. YHR027C Misfolding (YHR027C_degradation_misfolding_c)
   YHR027C_misfolding → YHR027C_subunit  (cytoplasm)

20452. r_YHR027C_subunit_degradation
   1290 H2O + 1290 ATP + YHR027C_subunit → 1290 H+ + 1290 phosphate + 98 L-glutamate + 24 L-methionine + 76 L-alanine + 34 L-glutamine + 1290 ADP + 76 L-aspartate + 67 L-glycine + 25 L-arginine + 40 L-asparagine + 75 L-serine + 8 L-cysteine + 22 L-histidine + 56 L-isoleucine + 32 L-proline + 54 L-threonine + 6 L-tryptophan + 31 L-tyrosine + 115 L-leucine + 63 L-lysine + 28 L-phenylalanine + 64 L-valine  (cytoplasm)

20453. YHR141C folding into c (YHR141C_folding_c)
   YHR141C_peptide → YHR141C_folding  (cytoplasm)

20454. YHR141C Misfolding (YHR141C_misfold_c)
   YHR141C_folding → YHR141C_misfolding  (cytoplasm)

20455. YHR141C Misfolding (YHR141C_degradation_misfolding_c)
   YHR141C_misfolding → YHR141C_subunit  (cytoplasm)

20456. r_YHR141C_subunit_degradation
   137 H2O + 137 ATP + YHR141C_subunit → 137 H+ + 137 phosphate + 3 L-glutamate + 2 L-methionine + 6 L-alanine + 9 L-glutamine + 137 ADP + L-aspartate + 9 L-glycine + 8 L-arginine + L-asparagine + 2 L-serine + 5 L-cysteine + 4 L-histidine + 2 L-proline + 10 L-threonine + 3 L-tyrosine + 7 L-leucine + 23 L-lysine + 5 L-phenylalanine + 7 L-valine  (cytoplasm)

20457. YHR170W folding into c (YHR170W_folding_c)
   YHR170W_peptide → YHR170W_folding  (cytoplasm)

20458. YHR170W Misfolding (YHR170W_misfold_c)
   YHR170W_folding → YHR170W_misfolding  (cytoplasm)

20459. YHR170W Misfolding (YHR170W_degradation_misfolding_c)
   YHR170W_misfolding → YHR170W_subunit  (cytoplasm)

20460. r_YHR170W_subunit_degradation
   673 H2O + 673 ATP + YHR170W_subunit → 673 H+ + 673 phosphate + 38 L-glutamate + 13 L-methionine + 32 L-alanine + 27 L-glutamine + 673 ADP + 39 L-aspartate + 19 L-glycine + 27 L-arginine + 24 L-asparagine + 32 L-serine + 13 L-cysteine + 14 L-histidine + 35 L-isoleucine + 20 L-proline + 31 L-threonine + 5 L-tryptophan + 16 L-tyrosine + 47 L-leucine + 31 L-lysine + 18 L-phenylalanine + 38 L-valine  (cytoplasm)

20461. YHR200W folding into c (YHR200W_folding_c)
   YHR200W_peptide → YHR200W_folding  (cytoplasm)

20462. YHR200W Misfolding (YHR200W_misfold_c)
   YHR200W_folding → YHR200W_misfolding  (cytoplasm)

20463. YHR200W Misfolding (YHR200W_degradation_misfolding_c)
   YHR200W_misfolding → YHR200W_subunit  (cytoplasm)

20464. r_YHR200W_subunit_degradation
   348 H2O + 348 ATP + YHR200W_subunit → 348 H+ + 348 phosphate + 25 L-glutamate + 8 L-methionine + 20 L-alanine + 24 L-glutamine + 348 ADP + 15 L-aspartate + 18 L-glycine + 14 L-arginine + 15 L-asparagine + 19 L-serine + L-cysteine + 6 L-histidine + 17 L-isoleucine + 12 L-proline + 14 L-threonine + 2 L-tyrosine + 24 L-leucine + 9 L-lysine + 12 L-phenylalanine + 14 L-valine  (cytoplasm)

20465. YHR203C folding into c (YHR203C_folding_c)
   YHR203C_peptide → YHR203C_folding  (cytoplasm)

20466. YHR203C Misfolding (YHR203C_misfold_c)
   YHR203C_folding → YHR203C_misfolding  (cytoplasm)

20467. YHR203C Misfolding (YHR203C_degradation_misfolding_c)
   YHR203C_misfolding → YHR203C_subunit  (cytoplasm)

20468. r_YHR203C_subunit_degradation
   339 H2O + 339 ATP + YHR203C_subunit → 339 H+ + 339 phosphate + 9 L-glutamate + 4 L-methionine + 15 L-alanine + 5 L-glutamine + 339 ADP + 18 L-aspartate + 24 L-glycine + 22 L-arginine + 10 L-asparagine + 8 L-serine + L-cysteine + 10 L-histidine + 16 L-isoleucine + 12 L-proline + 14 L-threonine + L-tryptophan + 9 L-tyrosine + 25 L-leucine + 27 L-lysine + 9 L-phenylalanine + 23 L-valine  (cytoplasm)

20469. YIL018W folding into c (YIL018W_folding_c)
   YIL018W_peptide → YIL018W_folding  (cytoplasm)

20470. YIL018W Misfolding (YIL018W_misfold_c)
   YIL018W_folding → YIL018W_misfolding  (cytoplasm)

20471. YIL018W Misfolding (YIL018W_degradation_misfolding_c)
   YIL018W_misfolding → YIL018W_subunit  (cytoplasm)

20472. r_YIL018W_subunit_degradation
   330 H2O + 330 ATP + YIL018W_subunit → 330 H+ + 330 phosphate + 8 L-glutamate + 3 L-methionine + 23 L-alanine + 8 L-glutamine + 330 ADP + 9 L-aspartate + 35 L-glycine + 26 L-arginine + 11 L-asparagine + 15 L-serine + 10 L-histidine + 18 L-isoleucine + 11 L-proline + 10 L-threonine + L-tryptophan + 7 L-tyrosine + 16 L-leucine + 19 L-lysine + 5 L-phenylalanine + 20 L-valine  (cytoplasm)

20473. YIL035C folding into c (YIL035C_folding_c)
   YIL035C_peptide → YIL035C_folding  (cytoplasm)

20474. YIL035C Misfolding (YIL035C_misfold_c)
   YIL035C_folding → YIL035C_misfolding  (cytoplasm)

20475. YIL035C Misfolding (YIL035C_degradation_misfolding_c)
   YIL035C_misfolding → YIL035C_subunit  (cytoplasm)

20476. r_YIL035C_subunit_degradation
   483 H2O + 483 ATP + YIL035C_subunit → 483 H+ + 483 phosphate + 25 L-glutamate + 13 L-methionine + 10 L-alanine + 10 L-glutamine + 483 ADP + 29 L-aspartate + 13 L-glycine + 20 L-arginine + 19 L-asparagine + 14 L-serine + 2 L-cysteine + 13 L-histidine + 30 L-isoleucine + 16 L-proline + 17 L-threonine + 7 L-tryptophan + 22 L-tyrosine + 32 L-leucine + 38 L-lysine + 20 L-phenylalanine + 23 L-valine  (cytoplasm)

20477. YIL052C folding into c (YIL052C_folding_c)
   YIL052C_peptide → YIL052C_folding  (cytoplasm)

20478. YIL052C Misfolding (YIL052C_misfold_c)
   YIL052C_folding → YIL052C_misfolding  (cytoplasm)

20479. YIL052C Misfolding (YIL052C_degradation_misfolding_c)
   YIL052C_misfolding → YIL052C_subunit  (cytoplasm)

20480. r_YIL052C_subunit_degradation
   157 H2O + 157 ATP + YIL052C_subunit → 157 H+ + 157 phosphate + 6 L-glutamate + 2 L-methionine + 10 L-alanine + 6 L-glutamine + 157 ADP + L-aspartate + 7 L-glycine + 13 L-arginine + 4 L-asparagine + 8 L-serine + 4 L-cysteine + 2 L-histidine + 6 L-isoleucine + 4 L-proline + 9 L-threonine + 3 L-tyrosine + 5 L-leucine + 19 L-lysine + 2 L-phenylalanine + 11 L-valine  (cytoplasm)

20481. YIL069C folding into c (YIL069C_folding_c)
   YIL069C_peptide → YIL069C_folding  (cytoplasm)

20482. YIL069C Misfolding (YIL069C_misfold_c)
   YIL069C_folding → YIL069C_misfolding  (cytoplasm)

20483. YIL069C Misfolding (YIL069C_degradation_misfolding_c)
   YIL069C_misfolding → YIL069C_subunit  (cytoplasm)

20484. r_YIL069C_subunit_degradation
   175 H2O + 175 ATP + YIL069C_subunit → 175 H+ + 175 phosphate + 8 L-glutamate + 2 L-methionine + 13 L-alanine + 5 L-glutamine + 175 ADP + 6 L-aspartate + 9 L-glycine + 14 L-arginine + 6 L-asparagine + 7 L-serine + L-histidine + 3 L-isoleucine + 3 L-proline + 5 L-threonine + 4 L-tyrosine + 9 L-leucine + 19 L-lysine + 7 L-phenylalanine + 15 L-valine  (cytoplasm)

20485. YIL075C folding into c (YIL075C_folding_c)
   YIL075C_peptide → YIL075C_folding  (cytoplasm)

20486. YIL075C Misfolding (YIL075C_misfold_c)
   YIL075C_folding → YIL075C_misfolding  (cytoplasm)

20487. YIL075C Misfolding (YIL075C_degradation_misfolding_c)
   YIL075C_misfolding → YIL075C_subunit  (cytoplasm)

20488. r_YIL075C_subunit_degradation
   1228 H2O + 1228 ATP + YIL075C_subunit → 1228 H+ + 1228 phosphate + 60 L-glutamate + 22 L-methionine + 88 L-alanine + 31 L-glutamine + 1228 ADP + 58 L-aspartate + 60 L-glycine + 33 L-arginine + 52 L-asparagine + 68 L-serine + 8 L-cysteine + 12 L-histidine + 55 L-isoleucine + 28 L-proline + 56 L-threonine + 5 L-tryptophan + 34 L-tyrosine + 104 L-leucine + 75 L-lysine + 38 L-phenylalanine + 59 L-valine  (cytoplasm)

20489. YIL133C folding into c (YIL133C_folding_c)
   YIL133C_peptide → YIL133C_folding  (cytoplasm)

20490. YIL133C Misfolding (YIL133C_misfold_c)
   YIL133C_folding → YIL133C_misfolding  (cytoplasm)

20491. YIL133C Misfolding (YIL133C_degradation_misfolding_c)
   YIL133C_misfolding → YIL133C_subunit  (cytoplasm)

20492. r_YIL133C_subunit_degradation
   258 H2O + 258 ATP + YIL133C_subunit → 258 H+ + 258 phosphate + 10 L-glutamate + 3 L-methionine + 24 L-alanine + 4 L-glutamine + 258 ADP + 5 L-aspartate + 13 L-glycine + 16 L-arginine + 5 L-asparagine + 11 L-serine + 4 L-histidine + 5 L-isoleucine + 8 L-proline + 8 L-threonine + L-tryptophan + 8 L-tyrosine + 18 L-leucine + 26 L-lysine + 9 L-phenylalanine + 22 L-valine  (cytoplasm)

20493. YIR012W folding into c (YIR012W_folding_c)
   YIR012W_peptide → YIR012W_folding  (cytoplasm)

20494. YIR012W Misfolding (YIR012W_misfold_c)
   YIR012W_folding → YIR012W_misfolding  (cytoplasm)

20495. YIR012W Misfolding (YIR012W_degradation_misfolding_c)
   YIR012W_misfolding → YIR012W_subunit  (cytoplasm)

20496. r_YIR012W_subunit_degradation
   560 H2O + 560 ATP + YIR012W_subunit → 560 H+ + 560 phosphate + 38 L-glutamate + 13 L-methionine + 24 L-alanine + 20 L-glutamine + 560 ADP + 27 L-aspartate + 37 L-glycine + 5 L-arginine + 22 L-asparagine + 32 L-serine + 11 L-cysteine + 12 L-histidine + 23 L-isoleucine + 13 L-proline + 30 L-threonine + 8 L-tryptophan + 5 L-tyrosine + 38 L-leucine + 18 L-lysine + 20 L-phenylalanine + 36 L-valine  (cytoplasm)

20497. YJL001W folding into c (YJL001W_folding_c)
   YJL001W_peptide → YJL001W_folding  (cytoplasm)

20498. YJL001W Misfolding (YJL001W_misfold_c)
   YJL001W_folding → YJL001W_misfolding  (cytoplasm)

20499. YJL001W Misfolding (YJL001W_degradation_misfolding_c)
   YJL001W_misfolding → YJL001W_subunit  (cytoplasm)

20500. r_YJL001W_subunit_degradation
   279 H2O + 279 ATP + YJL001W_subunit → 279 H+ + 279 phosphate + 12 L-glutamate + 5 L-methionine + 17 L-alanine + 6 L-glutamine + 279 ADP + 14 L-aspartate + 20 L-glycine + 8 L-arginine + 8 L-asparagine + 16 L-serine + 4 L-cysteine + 4 L-histidine + 17 L-isoleucine + 4 L-proline + 17 L-threonine + 2 L-tryptophan + 12 L-tyrosine + 14 L-leucine + 14 L-lysine + 6 L-phenylalanine + 16 L-valine  (cytoplasm)

20501. YJL122W folding into c (YJL122W_folding_c)
   YJL122W_peptide → YJL122W_folding  (cytoplasm)

20502. YJL122W Misfolding (YJL122W_misfold_c)
   YJL122W_folding → YJL122W_misfolding  (cytoplasm)

20503. YJL122W Misfolding (YJL122W_degradation_misfolding_c)
   YJL122W_misfolding → YJL122W_subunit  (cytoplasm)

20504. r_YJL122W_subunit_degradation
   227 H2O + 227 ATP + YJL122W_subunit → 227 H+ + 227 phosphate + 10 L-glutamate + 3 L-methionine + 13 L-alanine + 7 L-glutamine + 227 ADP + 8 L-aspartate + 9 L-glycine + 9 L-arginine + 12 L-asparagine + 21 L-serine + 3 L-histidine + 8 L-isoleucine + 6 L-proline + 11 L-threonine + L-tryptophan + 2 L-tyrosine + 19 L-leucine + 23 L-lysine + 3 L-phenylalanine + 8 L-valine  (cytoplasm)

20505. YJL136C folding into c (YJL136C_folding_c)
   YJL136C_peptide → YJL136C_folding  (cytoplasm)

20506. YJL136C Misfolding (YJL136C_misfold_c)
   YJL136C_folding → YJL136C_misfolding  (cytoplasm)

20507. YJL136C Misfolding (YJL136C_degradation_misfolding_c)
   YJL136C_misfolding → YJL136C_subunit  (cytoplasm)

20508. r_YJL136C_subunit_degradation
   113 H2O + 113 ATP + YJL136C_subunit → 113 H+ + 113 phosphate + 6 L-glutamate + 2 L-methionine + 7 L-alanine + 3 L-glutamine + 113 ADP + 7 L-aspartate + 6 L-glycine + 7 L-arginine + 6 L-asparagine + 8 L-serine + L-cysteine + L-histidine + 5 L-isoleucine + 2 L-proline + 2 L-threonine + L-tryptophan + 5 L-tyrosine + 7 L-leucine + 5 L-lysine + 7 L-valine  (cytoplasm)

20509. YJL177W folding into c (YJL177W_folding_c)
   YJL177W_peptide → YJL177W_folding  (cytoplasm)

20510. YJL177W Misfolding (YJL177W_misfold_c)
   YJL177W_folding → YJL177W_misfolding  (cytoplasm)

20511. YJL177W Misfolding (YJL177W_degradation_misfolding_c)
   YJL177W_misfolding → YJL177W_subunit  (cytoplasm)

20512. r_YJL177W_subunit_degradation
   239 H2O + 239 ATP + YJL177W_subunit → 239 H+ + 239 phosphate + 10 L-glutamate + 2 L-methionine + 27 L-alanine + 12 L-glutamine + 239 ADP + 3 L-aspartate + 10 L-glycine + 19 L-arginine + 8 L-asparagine + 14 L-serine + 4 L-histidine + 8 L-isoleucine + 5 L-proline + 11 L-threonine + 2 L-tryptophan + 6 L-tyrosine + 10 L-leucine + 17 L-lysine + 5 L-phenylalanine + 12 L-valine  (cytoplasm)

20513. YJL189W folding into c (YJL189W_folding_c)
   YJL189W_peptide → YJL189W_folding  (cytoplasm)

20514. YJL189W Misfolding (YJL189W_misfold_c)
   YJL189W_folding → YJL189W_misfolding  (cytoplasm)

20515. YJL189W Misfolding (YJL189W_degradation_misfolding_c)
   YJL189W_misfolding → YJL189W_subunit  (cytoplasm)

20516. r_YJL189W_subunit_degradation
   66 H2O + 66 ATP + YJL189W_subunit → 66 H+ + 66 phosphate + 4 L-methionine + 5 L-alanine + 4 L-glutamine + 66 ADP + 9 L-arginine + 6 L-asparagine + L-serine + 4 L-isoleucine + 2 L-proline + 3 L-threonine + 2 L-tryptophan + L-tyrosine + 2 L-leucine + 8 L-lysine + L-phenylalanine  (cytoplasm)

20517. YJL190C folding into c (YJL190C_folding_c)
   YJL190C_peptide → YJL190C_folding  (cytoplasm)

20518. YJL190C Misfolding (YJL190C_misfold_c)
   YJL190C_folding → YJL190C_misfolding  (cytoplasm)

20519. YJL190C Misfolding (YJL190C_degradation_misfolding_c)
   YJL190C_misfolding → YJL190C_subunit  (cytoplasm)

20520. r_YJL190C_subunit_degradation
   169 H2O + 169 ATP + YJL190C_subunit → 169 H+ + 169 phosphate + 6 L-glutamate + 4 L-methionine + 8 L-alanine + 5 L-glutamine + 169 ADP + 5 L-aspartate + 11 L-glycine + 9 L-arginine + 7 L-asparagine + 8 L-serine + L-cysteine + 4 L-histidine + 13 L-isoleucine + 3 L-proline + 5 L-threonine + L-tryptophan + 4 L-tyrosine + 10 L-leucine + 11 L-lysine + 5 L-phenylalanine + 11 L-valine  (cytoplasm)

20521. YJL191W folding into c (YJL191W_folding_c)
   YJL191W_peptide → YJL191W_folding  (cytoplasm)

20522. YJL191W Misfolding (YJL191W_misfold_c)
   YJL191W_folding → YJL191W_misfolding  (cytoplasm)

20523. YJL191W Misfolding (YJL191W_degradation_misfolding_c)
   YJL191W_misfolding → YJL191W_subunit  (cytoplasm)

20524. r_YJL191W_subunit_degradation
   179 H2O + 179 ATP + YJL191W_subunit → 179 H+ + 179 phosphate + 4 L-glutamate + 4 L-methionine + 18 L-alanine + 4 L-glutamine + 179 ADP + 9 L-aspartate + 15 L-glycine + 15 L-arginine + 3 L-asparagine + 8 L-serine + L-cysteine + 2 L-histidine + 6 L-isoleucine + 5 L-proline + 11 L-threonine + 2 L-tyrosine + 7 L-leucine + 9 L-lysine + 3 L-phenylalanine + 13 L-valine  (cytoplasm)

20525. YJR094W_A folding into c (YJR094W_A_folding_c)
   YJR094W_A_peptide → YJR094W_A_folding  (cytoplasm)

20526. YJR094W_A Misfolding (YJR094W_A_misfold_c)
   YJR094W_A_folding → YJR094W_A_misfolding  (cytoplasm)

20527. YJR094W_A Misfolding (YJR094W_A_degradation_misfolding_c)
   YJR094W_A_misfolding → YJR094W_A_subunit  (cytoplasm)

20528. r_YJR094W_A_subunit_degradation
   119 H2O + 119 ATP + YJR094W_A_subunit → 119 H+ + 119 phosphate + 3 L-glutamate + 3 L-methionine + 11 L-alanine + 3 L-glutamine + 119 ADP + L-aspartate + 9 L-glycine + 10 L-arginine + 6 L-serine + 5 L-cysteine + L-histidine + 4 L-isoleucine + 9 L-threonine + L-tryptophan + 4 L-tyrosine + 3 L-leucine + 11 L-lysine + L-phenylalanine + 8 L-valine  (cytoplasm)

20529. YJR123W folding into c (YJR123W_folding_c)
   YJR123W_peptide → YJR123W_folding  (cytoplasm)

20530. YJR123W Misfolding (YJR123W_misfold_c)
   YJR123W_folding → YJR123W_misfolding  (cytoplasm)

20531. YJR123W Misfolding (YJR123W_degradation_misfolding_c)
   YJR123W_misfolding → YJR123W_subunit  (cytoplasm)

20532. r_YJR123W_subunit_degradation
   292 H2O + 292 ATP + YJR123W_subunit → 292 H+ + 292 phosphate + 20 L-glutamate + 4 L-methionine + 24 L-alanine + 11 L-glutamine + 292 ADP + 10 L-aspartate + 10 L-glycine + 17 L-arginine + 13 L-asparagine + 9 L-serine + L-cysteine + 2 L-histidine + 17 L-isoleucine + 9 L-proline + 16 L-threonine + L-tryptophan + 3 L-tyrosine + 14 L-leucine + 15 L-lysine + 7 L-phenylalanine + 23 L-valine  (cytoplasm)

20533. YJR145C folding into c (YJR145C_folding_c)
   YJR145C_peptide → YJR145C_folding  (cytoplasm)

20534. YJR145C Misfolding (YJR145C_misfold_c)
   YJR145C_folding → YJR145C_misfolding  (cytoplasm)

20535. YJR145C Misfolding (YJR145C_degradation_misfolding_c)
   YJR145C_misfolding → YJR145C_subunit  (cytoplasm)

20536. r_YJR145C_subunit_degradation
   339 H2O + 339 ATP + YJR145C_subunit → 339 H+ + 339 phosphate + 9 L-glutamate + 4 L-methionine + 15 L-alanine + 5 L-glutamine + 339 ADP + 18 L-aspartate + 24 L-glycine + 22 L-arginine + 10 L-asparagine + 8 L-serine + L-cysteine + 10 L-histidine + 16 L-isoleucine + 12 L-proline + 14 L-threonine + L-tryptophan + 9 L-tyrosine + 25 L-leucine + 27 L-lysine + 9 L-phenylalanine + 23 L-valine  (cytoplasm)

20537. YKL006W folding into c (YKL006W_folding_c)
   YKL006W_peptide → YKL006W_folding  (cytoplasm)

20538. YKL006W Misfolding (YKL006W_misfold_c)
   YKL006W_folding → YKL006W_misfolding  (cytoplasm)

20539. YKL006W Misfolding (YKL006W_degradation_misfolding_c)
   YKL006W_misfolding → YKL006W_subunit  (cytoplasm)

20540. r_YKL006W_subunit_degradation
   179 H2O + 179 ATP + YKL006W_subunit → 179 H+ + 179 phosphate + 5 L-glutamate + 3 L-methionine + 22 L-alanine + 7 L-glutamine + 179 ADP + 4 L-aspartate + 7 L-glycine + 11 L-arginine + 2 L-asparagine + 7 L-serine + L-cysteine + 8 L-isoleucine + 4 L-proline + 7 L-threonine + 4 L-tryptophan + L-tyrosine + 11 L-leucine + 17 L-lysine + 3 L-phenylalanine + 15 L-valine  (cytoplasm)

20541. YKL143W folding into c (YKL143W_folding_c)
   YKL143W_peptide → YKL143W_folding  (cytoplasm)

20542. YKL143W Misfolding (YKL143W_misfold_c)
   YKL143W_folding → YKL143W_misfolding  (cytoplasm)

20543. YKL143W Misfolding (YKL143W_degradation_misfolding_c)
   YKL143W_misfolding → YKL143W_subunit  (cytoplasm)

20544. r_YKL143W_subunit_degradation
   601 H2O + 601 ATP + YKL143W_subunit → 601 H+ + 601 phosphate + 60 L-glutamate + 10 L-methionine + 24 L-alanine + 20 L-glutamine + 601 ADP + 53 L-aspartate + 20 L-glycine + 22 L-arginine + 26 L-asparagine + 37 L-serine + 7 L-histidine + 19 L-isoleucine + 16 L-proline + 13 L-threonine + L-tryptophan + 16 L-tyrosine + 32 L-leucine + 44 L-lysine + 19 L-phenylalanine + 25 L-valine  (cytoplasm)

20545. YKL145W folding into c (YKL145W_folding_c)
   YKL145W_peptide → YKL145W_folding  (cytoplasm)

20546. YKL145W Misfolding (YKL145W_misfold_c)
   YKL145W_folding → YKL145W_misfolding  (cytoplasm)

20547. YKL145W Misfolding (YKL145W_degradation_misfolding_c)
   YKL145W_misfolding → YKL145W_subunit  (cytoplasm)

20548. r_YKL145W_subunit_degradation
   607 H2O + 607 ATP + YKL145W_subunit → 607 H+ + 607 phosphate + 38 L-glutamate + 13 L-methionine + 32 L-alanine + 12 L-glutamine + 607 ADP + 40 L-aspartate + 36 L-glycine + 33 L-arginine + 19 L-asparagine + 26 L-serine + 6 L-cysteine + 3 L-histidine + 29 L-isoleucine + 26 L-proline + 26 L-threonine + 3 L-tryptophan + 11 L-tyrosine + 35 L-leucine + 36 L-lysine + 14 L-phenylalanine + 30 L-valine  (cytoplasm)

20549. YKL156W folding into c (YKL156W_folding_c)
   YKL156W_peptide → YKL156W_folding  (cytoplasm)

20550. YKL156W Misfolding (YKL156W_misfold_c)
   YKL156W_folding → YKL156W_misfolding  (cytoplasm)

20551. YKL156W Misfolding (YKL156W_degradation_misfolding_c)
   YKL156W_misfolding → YKL156W_subunit  (cytoplasm)

20552. r_YKL156W_subunit_degradation
   106 H2O + 106 ATP + YKL156W_subunit → 106 H+ + 106 phosphate + 3 L-glutamate + 2 L-methionine + 6 L-alanine + 3 L-glutamine + 106 ADP + 2 L-aspartate + 5 L-glycine + 4 L-arginine + L-asparagine + 7 L-serine + 5 L-cysteine + 3 L-histidine + 2 L-isoleucine + 4 L-proline + 10 L-threonine + L-tyrosine + 9 L-leucine + 7 L-lysine + 3 L-phenylalanine + 6 L-valine  (cytoplasm)

20553. YKL180W folding into c (YKL180W_folding_c)
   YKL180W_peptide → YKL180W_folding  (cytoplasm)

20554. YKL180W Misfolding (YKL180W_misfold_c)
   YKL180W_folding → YKL180W_misfolding  (cytoplasm)

20555. YKL180W Misfolding (YKL180W_degradation_misfolding_c)
   YKL180W_misfolding → YKL180W_subunit  (cytoplasm)

20556. r_YKL180W_subunit_degradation
   239 H2O + 239 ATP + YKL180W_subunit → 239 H+ + 239 phosphate + 11 L-glutamate + 2 L-methionine + 28 L-alanine + 12 L-glutamine + 239 ADP + 2 L-aspartate + 10 L-glycine + 19 L-arginine + 8 L-asparagine + 13 L-serine + 4 L-histidine + 8 L-isoleucine + 5 L-proline + 11 L-threonine + 2 L-tryptophan + 6 L-tyrosine + 10 L-leucine + 17 L-lysine + 5 L-phenylalanine + 12 L-valine  (cytoplasm)

20557. YKR057W folding into c (YKR057W_folding_c)
   YKR057W_peptide → YKR057W_folding  (cytoplasm)

20558. YKR057W Misfolding (YKR057W_misfold_c)
   YKR057W_folding → YKR057W_misfolding  (cytoplasm)

20559. YKR057W Misfolding (YKR057W_degradation_misfolding_c)
   YKR057W_misfolding → YKR057W_subunit  (cytoplasm)

20560. r_YKR057W_subunit_degradation
   113 H2O + 113 ATP + YKR057W_subunit → 113 H+ + 113 phosphate + 6 L-glutamate + 2 L-methionine + 7 L-alanine + 3 L-glutamine + 113 ADP + 7 L-aspartate + 6 L-glycine + 7 L-arginine + 6 L-asparagine + 8 L-serine + L-cysteine + L-histidine + 4 L-isoleucine + 2 L-proline + 2 L-threonine + L-tryptophan + 5 L-tyrosine + 7 L-leucine + 5 L-lysine + 8 L-valine  (cytoplasm)

20561. YLL024C_Post_translation_PSTA_sec_RAC_complex
   YLL024C_peptide → YLL024C_translocate_1  (cytoplasm)

20562. YLL024C_Post_translation_PSTA_sec_Ssa1_Ydj1_Snl1_complex
   H2O + ATP + YLL024C_translocate_1 → H+ + phosphate + ADP + YLL024C_translocate_2  (cytoplasm)

20563. YLL024C_Post_translation_PSTA_sec_SEC61SEC63C_complex
   YLL024C_translocate_2 → YLL024C_translocate_3  (cytoplasm)

20564. YLL045C folding into c (YLL045C_folding_c)
   YLL045C_peptide → YLL045C_folding  (cytoplasm)

20565. YLL045C Misfolding (YLL045C_misfold_c)
   YLL045C_folding → YLL045C_misfolding  (cytoplasm)

20566. YLL045C Misfolding (YLL045C_degradation_misfolding_c)
   YLL045C_misfolding → YLL045C_subunit  (cytoplasm)

20567. r_YLL045C_subunit_degradation
   332 H2O + 332 ATP + YLL045C_subunit → 332 H+ + 332 phosphate + 13 L-glutamate + 4 L-methionine + 35 L-alanine + 9 L-glutamine + 332 ADP + 10 L-aspartate + 13 L-glycine + 11 L-arginine + 12 L-asparagine + 12 L-serine + L-cysteine + 3 L-histidine + 12 L-isoleucine + 15 L-proline + 14 L-threonine + 2 L-tryptophan + 8 L-tyrosine + 21 L-leucine + 37 L-lysine + 7 L-phenylalanine + 18 L-valine  (cytoplasm)

20568. YLR009W folding into c (YLR009W_folding_c)
   YLR009W_peptide → YLR009W_folding  (cytoplasm)

20569. YLR009W Misfolding (YLR009W_misfold_c)
   YLR009W_folding → YLR009W_misfolding  (cytoplasm)

20570. YLR009W Misfolding (YLR009W_degradation_misfolding_c)
   YLR009W_misfolding → YLR009W_subunit  (cytoplasm)

20571. r_YLR009W_subunit_degradation
   258 H2O + 258 ATP + YLR009W_subunit → 258 H+ + 258 phosphate + 29 L-glutamate + 6 L-methionine + 15 L-alanine + 8 L-glutamine + 258 ADP + 7 L-aspartate + 4 L-glycine + 26 L-arginine + 9 L-asparagine + 9 L-serine + 5 L-cysteine + 3 L-histidine + 9 L-isoleucine + 5 L-proline + 6 L-threonine + L-tryptophan + 4 L-tyrosine + 13 L-leucine + 23 L-lysine + 10 L-phenylalanine + 8 L-valine  (cytoplasm)

20572. YLR022C folding into c (YLR022C_folding_c)
   YLR022C_peptide → YLR022C_folding  (cytoplasm)

20573. YLR022C Misfolding (YLR022C_misfold_c)
   YLR022C_folding → YLR022C_misfolding  (cytoplasm)

20574. YLR022C Misfolding (YLR022C_degradation_misfolding_c)
   YLR022C_misfolding → YLR022C_subunit  (cytoplasm)

20575. r_YLR022C_subunit_degradation
   325 H2O + 325 ATP + YLR022C_subunit → 325 H+ + 325 phosphate + 17 L-glutamate + 10 L-methionine + 12 L-alanine + 14 L-glutamine + 325 ADP + 12 L-aspartate + 8 L-glycine + 9 L-arginine + 14 L-asparagine + 14 L-serine + 5 L-cysteine + 4 L-histidine + 21 L-isoleucine + 14 L-proline + 12 L-threonine + L-tryptophan + 4 L-tyrosine + 24 L-leucine + 30 L-lysine + 4 L-phenylalanine + 22 L-valine  (cytoplasm)

20576. YLR029C folding into c (YLR029C_folding_c)
   YLR029C_peptide → YLR029C_folding  (cytoplasm)

20577. YLR029C Misfolding (YLR029C_misfold_c)
   YLR029C_folding → YLR029C_misfolding  (cytoplasm)

20578. YLR029C Misfolding (YLR029C_degradation_misfolding_c)
   YLR029C_misfolding → YLR029C_subunit  (cytoplasm)

20579. r_YLR029C_subunit_degradation
   265 H2O + 265 ATP + YLR029C_subunit → 265 H+ + 265 phosphate + 8 L-glutamate + 2 L-methionine + 15 L-alanine + 10 L-glutamine + 265 ADP + 6 L-aspartate + 13 L-glycine + 33 L-arginine + 12 L-asparagine + 6 L-serine + L-cysteine + 5 L-histidine + 6 L-isoleucine + 7 L-proline + 10 L-threonine + 5 L-tryptophan + 12 L-tyrosine + 13 L-leucine + 22 L-lysine + 4 L-phenylalanine + 15 L-valine  (cytoplasm)

20580. YLR048W folding into c (YLR048W_folding_c)
   YLR048W_peptide → YLR048W_folding  (cytoplasm)

20581. YLR048W Misfolding (YLR048W_misfold_c)
   YLR048W_folding → YLR048W_misfolding  (cytoplasm)

20582. YLR048W Misfolding (YLR048W_degradation_misfolding_c)
   YLR048W_misfolding → YLR048W_subunit  (cytoplasm)

20583. r_YLR048W_subunit_degradation
   327 H2O + 327 ATP + YLR048W_subunit → 327 H+ + 327 phosphate + 27 L-glutamate + 3 L-methionine + 32 L-alanine + 8 L-glutamine + 327 ADP + 12 L-aspartate + 12 L-glycine + 15 L-arginine + 12 L-asparagine + 10 L-serine + L-cysteine + 5 L-histidine + 15 L-isoleucine + 16 L-proline + 15 L-threonine + 5 L-tryptophan + 7 L-tyrosine + 20 L-leucine + 7 L-lysine + 8 L-phenylalanine + 23 L-valine  (cytoplasm)

20584. YLR061W folding into c (YLR061W_folding_c)
   YLR061W_peptide → YLR061W_folding  (cytoplasm)

20585. YLR061W Misfolding (YLR061W_misfold_c)
   YLR061W_folding → YLR061W_misfolding  (cytoplasm)

20586. YLR061W Misfolding (YLR061W_degradation_misfolding_c)
   YLR061W_misfolding → YLR061W_subunit  (cytoplasm)

20587. r_YLR061W_subunit_degradation
   157 H2O + 157 ATP + YLR061W_subunit → 157 H+ + 157 phosphate + 11 L-glutamate + 2 L-methionine + 8 L-alanine + 3 L-glutamine + 157 ADP + 7 L-aspartate + 6 L-glycine + 4 L-arginine + 6 L-asparagine + 7 L-serine + L-histidine + 4 L-isoleucine + 4 L-proline + 13 L-threonine + L-tryptophan + 7 L-tyrosine + 7 L-leucine + 13 L-lysine + 5 L-phenylalanine + 13 L-valine  (cytoplasm)

20588. YLR074C folding into c (YLR074C_folding_c)
   YLR074C_peptide → YLR074C_folding  (cytoplasm)

20589. YLR074C Misfolding (YLR074C_misfold_c)
   YLR074C_folding → YLR074C_misfolding  (cytoplasm)

20590. YLR074C Misfolding (YLR074C_degradation_misfolding_c)
   YLR074C_misfolding → YLR074C_subunit  (cytoplasm)

20591. r_YLR074C_subunit_degradation
   215 H2O + 215 ATP + YLR074C_subunit → 215 H+ + 215 phosphate + 14 L-glutamate + 3 L-methionine + 18 L-alanine + 6 L-glutamine + 215 ADP + 7 L-aspartate + 7 L-glycine + 9 L-arginine + 8 L-asparagine + 10 L-serine + 2 L-cysteine + 5 L-histidine + 4 L-isoleucine + 6 L-proline + 16 L-threonine + L-tryptophan + 7 L-tyrosine + 17 L-leucine + 16 L-lysine + L-phenylalanine + 10 L-valine  (cytoplasm)

20592. YLR075W folding into c (YLR075W_folding_c)
   YLR075W_peptide → YLR075W_folding  (cytoplasm)

20593. YLR075W Misfolding (YLR075W_misfold_c)
   YLR075W_folding → YLR075W_misfolding  (cytoplasm)

20594. YLR075W Misfolding (YLR075W_degradation_misfolding_c)
   YLR075W_misfolding → YLR075W_subunit  (cytoplasm)

20595. r_YLR075W_subunit_degradation
   287 H2O + 287 ATP + YLR075W_subunit → 287 H+ + 287 phosphate + 12 L-glutamate + 5 L-methionine + 20 L-alanine + 8 L-glutamine + 287 ADP + 11 L-aspartate + 14 L-glycine + 22 L-arginine + 9 L-asparagine + 12 L-serine + 4 L-cysteine + 5 L-histidine + 10 L-isoleucine + 10 L-proline + 5 L-threonine + 2 L-tryptophan + 9 L-tyrosine + 17 L-leucine + 22 L-lysine + 10 L-phenylalanine + 15 L-valine  (cytoplasm)

20596. YLR185W folding into c (YLR185W_folding_c)
   YLR185W_peptide → YLR185W_folding  (cytoplasm)

20597. YLR185W Misfolding (YLR185W_misfold_c)
   YLR185W_folding → YLR185W_misfolding  (cytoplasm)

20598. YLR185W Misfolding (YLR185W_degradation_misfolding_c)
   YLR185W_misfolding → YLR185W_subunit  (cytoplasm)

20599. r_YLR185W_subunit_degradation
   114 H2O + 114 ATP + YLR185W_subunit → 114 H+ + 114 phosphate + 3 L-methionine + 7 L-alanine + 2 L-glutamine + 114 ADP + 10 L-glycine + 11 L-arginine + 4 L-asparagine + 10 L-serine + 4 L-cysteine + 5 L-histidine + 2 L-proline + 8 L-threonine + L-tryptophan + 3 L-tyrosine + 2 L-leucine + 11 L-lysine + 4 L-phenylalanine + 2 L-valine  (cytoplasm)

20600. YLR264W folding into c (YLR264W_folding_c)
   YLR264W_peptide → YLR264W_folding  (cytoplasm)

20601. YLR264W Misfolding (YLR264W_misfold_c)
   YLR264W_folding → YLR264W_misfolding  (cytoplasm)

20602. YLR264W Misfolding (YLR264W_degradation_misfolding_c)
   YLR264W_misfolding → YLR264W_subunit  (cytoplasm)

20603. r_YLR264W_subunit_degradation
   87 H2O + 87 ATP + YLR264W_subunit → 87 H+ + 87 phosphate + 6 L-glutamate + 3 L-methionine + 2 L-alanine + L-glutamine + 87 ADP + 3 L-aspartate + 5 L-glycine + 10 L-arginine + 2 L-asparagine + 4 L-serine + 3 L-isoleucine + 2 L-proline + 6 L-threonine + 6 L-leucine + 4 L-lysine + L-phenylalanine + 10 L-valine  (cytoplasm)

20604. YLR287C_A folding into c (YLR287C_A_folding_c)
   YLR287C_A_peptide → YLR287C_A_folding  (cytoplasm)

20605. YLR287C_A Misfolding (YLR287C_A_misfold_c)
   YLR287C_A_folding → YLR287C_A_misfolding  (cytoplasm)

20606. YLR287C_A Misfolding (YLR287C_A_degradation_misfolding_c)
   YLR287C_A_misfolding → YLR287C_A_subunit  (cytoplasm)

20607. r_YLR287C_A_subunit_degradation
   81 H2O + 81 ATP + YLR287C_A_subunit → 81 H+ + 81 phosphate + 2 L-glutamate + 3 L-methionine + 4 L-alanine + 2 L-glutamine + 81 ADP + 5 L-glycine + 7 L-arginine + 3 L-asparagine + 3 L-serine + L-histidine + 5 L-proline + 4 L-threonine + 2 L-tyrosine + 4 L-leucine + 11 L-lysine + L-phenylalanine + 7 L-valine  (cytoplasm)

20608. YLR325C folding into c (YLR325C_folding_c)
   YLR325C_peptide → YLR325C_folding  (cytoplasm)

20609. YLR325C Misfolding (YLR325C_misfold_c)
   YLR325C_folding → YLR325C_misfolding  (cytoplasm)

20610. YLR325C Misfolding (YLR325C_degradation_misfolding_c)
   YLR325C_misfolding → YLR325C_subunit  (cytoplasm)

20611. r_YLR325C_subunit_degradation
   101 H2O + 101 ATP + YLR325C_subunit → 101 H+ + 101 phosphate + 2 L-glutamate + 2 L-methionine + 6 L-alanine + 3 L-glutamine + 101 ADP + 3 L-aspartate + 3 L-glycine + 6 L-arginine + 4 L-asparagine + 4 L-serine + 5 L-isoleucine + 3 L-proline + 7 L-threonine + L-tyrosine + 9 L-leucine + 13 L-lysine + 3 L-phenylalanine + 5 L-valine  (cytoplasm)

20612. YLR333C folding into c (YLR333C_folding_c)
   YLR333C_peptide → YLR333C_folding  (cytoplasm)

20613. YLR333C Misfolding (YLR333C_misfold_c)
   YLR333C_folding → YLR333C_misfolding  (cytoplasm)

20614. YLR333C Misfolding (YLR333C_degradation_misfolding_c)
   YLR333C_misfolding → YLR333C_subunit  (cytoplasm)

20615. r_YLR333C_subunit_degradation
   140 H2O + 140 ATP + YLR333C_subunit → 140 H+ + 140 phosphate + 5 L-glutamate + 3 L-methionine + 15 L-alanine + 5 L-glutamine + 140 ADP + 4 L-aspartate + 5 L-glycine + 7 L-arginine + 10 L-serine + 3 L-histidine + 8 L-isoleucine + 4 L-proline + 2 L-threonine + L-tryptophan + 4 L-tyrosine + 9 L-leucine + 18 L-lysine + 6 L-valine  (cytoplasm)

20616. YLR340W folding into c (YLR340W_folding_c)
   YLR340W_peptide → YLR340W_folding  (cytoplasm)

20617. YLR340W Misfolding (YLR340W_misfold_c)
   YLR340W_folding → YLR340W_misfolding  (cytoplasm)

20618. YLR340W Misfolding (YLR340W_degradation_misfolding_c)
   YLR340W_misfolding → YLR340W_subunit  (cytoplasm)

20619. r_YLR340W_subunit_degradation
   405 H2O + 405 ATP + YLR340W_subunit → 405 H+ + 405 phosphate + 27 L-glutamate + 7 L-methionine + 36 L-alanine + 6 L-glutamine + 405 ADP + 17 L-aspartate + 22 L-glycine + 13 L-arginine + 14 L-asparagine + 22 L-serine + 4 L-histidine + 18 L-isoleucine + 15 L-proline + 14 L-threonine + L-tryptophan + 9 L-tyrosine + 25 L-leucine + 15 L-lysine + 15 L-phenylalanine + 33 L-valine  (cytoplasm)

20620. YLR344W folding into c (YLR344W_folding_c)
   YLR344W_peptide → YLR344W_folding  (cytoplasm)

20621. YLR344W Misfolding (YLR344W_misfold_c)
   YLR344W_folding → YLR344W_misfolding  (cytoplasm)

20622. YLR344W Misfolding (YLR344W_degradation_misfolding_c)
   YLR344W_misfolding → YLR344W_subunit  (cytoplasm)

20623. r_YLR344W_subunit_degradation
   165 H2O + 165 ATP + YLR344W_subunit → 165 H+ + 165 phosphate + 5 L-glutamate + 2 L-methionine + 10 L-alanine + 6 L-glutamine + 165 ADP + 7 L-aspartate + 7 L-glycine + 12 L-arginine + 2 L-asparagine + 12 L-serine + 2 L-histidine + 6 L-isoleucine + 5 L-proline + 3 L-threonine + 3 L-tyrosine + 14 L-leucine + 18 L-lysine + 2 L-phenylalanine + 12 L-valine  (cytoplasm)

20624. YLR367W folding into c (YLR367W_folding_c)
   YLR367W_peptide → YLR367W_folding  (cytoplasm)

20625. YLR367W Misfolding (YLR367W_misfold_c)
   YLR367W_folding → YLR367W_misfolding  (cytoplasm)

20626. YLR367W Misfolding (YLR367W_degradation_misfolding_c)
   YLR367W_misfolding → YLR367W_subunit  (cytoplasm)